SRR9205807.asm1 (Gibbons-Lab/2021_microbiome_course_data): Glycerophospholipid metabolism
Organism: an organism or community that the file does not name
94 reactions and 12 genes.
The model file names no subsystems; reactions are grouped by the subsystem or pathway that their identifiers have in BiGG, VMH, KEGG or MetaCyc, so a group may be only a fragment of its pathway.

1. 2 acyl acyl carrier protein glycerophospho glycerol acyltransferase  n C160 (2AACLPGT161)
   2-Acyl-sn-glycero-3-phosphoglycerol (n-C16:1) + Cis-hexadec-9-enoyl-[acyl-carrier protein] (n-C16:1) -> Acyl carrier protein + Phosphatidylglycerol (dihexadec-9-enoyl, n-C16:1)  (cytosol)
   Genes: k141_20_33

2. 2 acyl acyl carrier protein glycerophospho glycerol acyltransferase  n C160 (2AACLPPEAT161)
   2-Acyl-sn-glycero-3-phosphoethanolamine (n-C16:1) + Cis-hexadec-9-enoyl-[acyl-carrier protein] (n-C16:1) -> Acyl carrier protein + Phosphatidylethanolamine (dihexadec-9enoyl, n-C16:1)  (cytosol)
   Genes: k141_20_33

3. 2-acyl-glycerophospho-ethanolamine acyltransferase (n-C12:0) (2AGPEAT120)
   2-Acyl-sn-glycero-3-phosphoethanolamine (n-C12:0) + ATP + Dodecanoate (n-C12:0) -> AMP + Phosphatidylethanolamine (didodecanoyl, n-C12:0) + Diphosphate  (cytosol)
   Genes: k141_65_32

4. 2-acyl-glycerophospho-ethanolamine acyltransferase (n-C14:0) (2AGPEAT140)
   2-Acyl-sn-glycero-3-phosphoethanolamine (n-C14:0) + ATP + Tetradecanoate (n-C14:0) -> AMP + Phosphatidylethanolamine (ditetradecanoyl, n-C14:0) + Diphosphate  (cytosol)
   Genes: k141_65_32

5. 2-acyl-glycerophospho-ethanolamine acyltransferase (n-C14:1) (2AGPEAT141)
   2-Acyl-sn-glycero-3-phosphoethanolamine (n-C14:1) + ATP + Tetradecenoate (n-C14:1) -> AMP + Phosphatidylethanolamine (ditetradec-7-enoyl, n-C14:1) + Diphosphate  (cytosol)
   Genes: k141_65_32

6. 2-acyl-glycerophospho-ethanolamine acyltransferase (n-C16:0) (2AGPEAT160), EC 2.3.1.40
   2-Acyl-sn-glycero-3-phosphoethanolamine (n-C16:0) + ATP + Hexadecanoate (n-C16:0) -> AMP + Phosphatidylethanolamine (dihexadecanoyl, n-C16:0) + Diphosphate  (cytosol)
   Genes: k141_65_32

7. 2-acyl-glycerophospho-ethanolamine acyltransferase (n-C16:1) (2AGPEAT161)
   2-Acyl-sn-glycero-3-phosphoethanolamine (n-C16:1) + ATP + Hexadecenoate (n-C16:1) -> AMP + Phosphatidylethanolamine (dihexadec-9enoyl, n-C16:1) + Diphosphate  (cytosol)
   Genes: k141_65_32

8. 2-acyl-glycerophospho-ethanolamine acyltransferase (n-C18:0) (2AGPEAT180), EC 2.3.1.40
   2-Acyl-sn-glycero-3-phosphoethanolamine (n-C18:0) + ATP + Octadecanoate (n-C18:0) -> AMP + Phosphatidylethanolamine (dioctadecanoyl, n-C18:0) + Diphosphate  (cytosol)
   Genes: k141_65_32

9. 2-acyl-glycerophospho-ethanolamine acyltransferase (n-C18:1) (2AGPEAT181)
   2-Acyl-sn-glycero-3-phosphoethanolamine (n-C18:1) + ATP + Octadecenoate (n-C18:1) -> AMP + Phosphatidylethanolamine (dioctadec-11-enoyl, n-C18:1) + Diphosphate  (cytosol)
   Genes: k141_65_32

10. 2-acyl-glycerophospho-glycerol acyltransferase (n-C12:0) (2AGPGAT120)
   2-Acyl-sn-glycero-3-phosphoglycerol (n-C12:0) + ATP + Dodecanoate (n-C12:0) -> AMP + Phosphatidylglycerol (didodecanoyl, n-C12:0) + Diphosphate  (cytosol)
   Genes: k141_65_32

11. 2-acyl-glycerophospho-glycerol acyltransferase (n-C14:1) (2AGPGAT141)
   2-Acyl-sn-glycero-3-phosphoglycerol (n-C14:1) + ATP + Tetradecenoate (n-C14:1) -> AMP + Phosphatidylglycerol (ditetradec-7-enoyl, n-C14:1) + Diphosphate  (cytosol)
   Genes: k141_65_32

12. 2-acyl-glycerophospho-glycerol acyltransferase (n-C16:0) (2AGPGAT160)
   2-Acyl-sn-glycero-3-phosphoglycerol (n-C16:0) + ATP + Hexadecanoate (n-C16:0) -> AMP + Phosphatidylglycerol (dihexadecanoyl, n-C16:0) + Diphosphate  (cytosol)
   Genes: k141_65_32

13. Cardiolipin synthase (n-C16:0) (CLPNS160)
   2 Phosphatidylglycerol (dihexadecanoyl, n-C16:0) <-> Cardiolipin (tetrahexadecanoyl, n-C16:0) + Glycerol  (cytosol)
   Genes: k141_33_124

14. CLS
   CDP-1,2-dihexadecanoylglycerol + Phosphatidylglycerol (dihexadecanoyl, n-C16:0) <-> Cardiolipin (tetrahexadecanoyl, n-C16:0) + CMP + H+  (cytosol)

15. 2-acyl-glycerophospho-glycerol acyltransferase (n-C16:1) (2AGPGAT161)
   2-Acyl-sn-glycero-3-phosphoglycerol (n-C16:1) + ATP + Hexadecenoate (n-C16:1) -> AMP + Phosphatidylglycerol (dihexadec-9-enoyl, n-C16:1) + Diphosphate  (cytosol)
   Genes: k141_65_32

16. 2-acyl-glycerophospho-glycerol acyltransferase (n-C18:0) (2AGPGAT180)
   2-Acyl-sn-glycero-3-phosphoglycerol (n-C18:0) + ATP + Octadecanoate (n-C18:0) -> AMP + Phosphatidylglycerol (dioctadecanoyl, n-C18:0) + Diphosphate  (cytosol)
   Genes: k141_65_32

17. 2-acyl-glycerophospho-glycerol acyltransferase (n-C18:1) (2AGPGAT181)
   2-Acyl-sn-glycero-3-phosphoglycerol (n-C18:1) + ATP + Octadecenoate (n-C18:1) -> AMP + Phosphatidylglycerol (dioctadec-11-enoyl, n-C18:1) + Diphosphate  (cytosol)
   Genes: k141_65_32

18. Acyl-(acyl carrier protein):phosphate acyltransferase (C12:0) (ACPPAT120)
   Dodecanoyl-ACP (n-C12:0ACP) + H+ + Phosphate -> Acyl carrier protein + Dodecanoly-phosphate (n-C12:0)  (cytosol)
   Genes: k141_36_32 or (k141_26_9 and k141_36_32)

19. Acyl-phosphate:glycerol-3-phosphate acyltransferase (C12:0) (APG3PAT120)
   Dodecanoly-phosphate (n-C12:0) + Glycerol 3-phosphate -> 1-dodecanoyl-sn-glycerol 3-phosphate + H+ + Phosphate  (cytosol)
   Genes: k141_67_34

20. 1-tetradecanoyl-sn-glycerol 3-phosphate O-acyltransferase (n-C12:0) (AGPAT120), EC 2.3.1.51
   1-dodecanoyl-sn-glycerol 3-phosphate + Dodecanoyl-ACP (n-C12:0ACP) -> Acyl carrier protein + 1,2-didodecanoyl-sn-glycerol 3-phosphate  (cytosol)
   Genes: k141_40_177

21. CDP-diacylglycerol synthetase (n-C12:0) (DASYN120), EC 2.7.7.41
   CTP + H+ + 1,2-didodecanoyl-sn-glycerol 3-phosphate -> CDP-1,2-didodecanoylglycerol + Diphosphate  (cytosol)
   Genes: k141_22_79

22. Phosphatidylglycerol synthase (n-C12:0) (PGSA120), EC 2.7.8.5
   CDP-1,2-didodecanoylglycerol + Glycerol 3-phosphate -> CMP + H+ + Phosphatidylglycerophosphate (didodecanoyl, n-C12:0)  (cytosol)

23. Acyl-(acyl carrier protein):phosphate acyltransferase (C14:1) (ACPPAT141)
   H+ + Phosphate + Cis-tetradec-7-enoyl-[acyl-carrier protein] (n-C14:1) -> Acyl carrier protein + Tetradecanoyl-phosphate (n-C14:1)  (cytosol)
   Genes: k141_36_32 or (k141_26_9 and k141_36_32)

24. Acyl-phosphate:glycerol-3-phosphate acyltransferase (C14:1) (APG3PAT141)
   Glycerol 3-phosphate + Tetradecanoyl-phosphate (n-C14:1) -> 1-tetradec-7-enoyl-sn-glycerol 3-phosphate + H+ + Phosphate  (cytosol)
   Genes: k141_67_34

25. 1-tetradec-7-enoyl-sn-glycerol 3-phosphate O-acyltransferase (n-C14:1) (AGPAT141), EC 2.3.1.51
   1-tetradec-7-enoyl-sn-glycerol 3-phosphate + Cis-tetradec-7-enoyl-[acyl-carrier protein] (n-C14:1) -> Acyl carrier protein + 1,2-ditetradec-7-enoyl-sn-glycerol 3-phosphate  (cytosol)
   Genes: k141_40_177

26. CDP-diacylglycerol synthetase (n-C14:1) (DASYN141), EC 2.7.7.41
   CTP + H+ + 1,2-ditetradec-7-enoyl-sn-glycerol 3-phosphate -> CDP-1,2-ditetradec-7-enoylglycerol + Diphosphate  (cytosol)
   Genes: k141_22_79

27. Phosphatidylglycerol synthase (n-C14:1) (PGSA141)
   CDP-1,2-ditetradec-7-enoylglycerol + Glycerol 3-phosphate -> CMP + H+ + Phosphatidylglycerophosphate (ditetradec-7-enoyl, n-C14:1)  (cytosol)

28. Acyl-(acyl carrier protein):phosphate acyltransferase (C16:1) (ACPPAT161)
   H+ + Cis-hexadec-9-enoyl-[acyl-carrier protein] (n-C16:1) + Phosphate -> Acyl carrier protein + Hexadecanoyl-phosphate (n-C16:1)  (cytosol)
   Genes: k141_36_32 or (k141_26_9 and k141_36_32)

29. Acyl-phosphate:glycerol-3-phosphate acyltransferase (C16:1) (APG3PAT161)
   Glycerol 3-phosphate + Hexadecanoyl-phosphate (n-C16:1) -> 1-hexadec-9-enoyl-sn-glycerol 3-phosphate + H+ + Phosphate  (cytosol)
   Genes: k141_67_34

30. 1-hexadec-7-enoyl-sn-glycerol 3-phosphate O-acyltransferase (n-C16:1) (AGPAT161), EC 2.3.1.51
   1-hexadec-9-enoyl-sn-glycerol 3-phosphate + Cis-hexadec-9-enoyl-[acyl-carrier protein] (n-C16:1) -> Acyl carrier protein + 1,2-dihexadec-9-enoyl-sn-glycerol 3-phosphate  (cytosol)
   Genes: k141_40_177

31. CDP-diacylglycerol synthetase (n-C16:1) (DASYN161), EC 2.7.7.41
   CTP + H+ + 1,2-dihexadec-9-enoyl-sn-glycerol 3-phosphate -> CDP-1,2-dihexadec-9-enoylglycerol + Diphosphate  (cytosol)
   Genes: k141_22_79

32. Phosphatidylglycerol synthase (n-C16:1) (PGSA161), EC 2.7.8.5
   CDP-1,2-dihexadec-9-enoylglycerol + Glycerol 3-phosphate -> CMP + H+ + Phosphatidylglycerophosphate (dihexadec-9-enoyl, n-C16:1)  (cytosol)

33. Diacylglycerol kinase (n-C14:0) (DAGK140)
   1,2-Diacyl-sn-glycerol (ditetradecanoyl, n-C14:0) + ATP -> ADP + H+ + 1,2-ditetradecanoyl-sn-glycerol 3-phosphate  (cytosol)

34. CDP-diacylglycerol synthetase (n-C14:0) (DASYN140), EC 2.7.7.41
   CTP + H+ + 1,2-ditetradecanoyl-sn-glycerol 3-phosphate -> CDP-1,2-ditetradecanoylglycerol + Diphosphate  (cytosol)
   Genes: k141_22_79

35. Phosphatidylglycerol synthase (n-C14:0) (PGSA140)
   CDP-1,2-ditetradecanoylglycerol + Glycerol 3-phosphate -> CMP + H+ + Phosphatidylglycerophosphate (ditetradecanoyl, n-C14:0)  (cytosol)

36. Phosphatidylglycerol phosphate phosphatase (n-C14:0) (PGPP140)
   H2O + Phosphatidylglycerophosphate (ditetradecanoyl, n-C14:0) -> Phosphatidylglycerol (ditetradecanoyl, n-C14:0) + Phosphate  (cytosol)

37. Diacylglycerol kinase (n-C16:0) (DAGK160), EC 2.7.1.107
   1,2-Diacyl-sn-glycerol (dihexadecanoyl, n-C16:0) + ATP -> ADP + H+ + 1,2-dihexadecanoyl-sn-glycerol 3-phosphate  (cytosol)
   Genes: k141_67_49

38. CDP-diacylglycerol synthetase (n-C16:0) (DASYN160), EC 2.7.7.41
   CTP + H+ + 1,2-dihexadecanoyl-sn-glycerol 3-phosphate -> CDP-1,2-dihexadecanoylglycerol + Diphosphate  (cytosol)
   Genes: k141_22_79

39. Phosphatidylglycerol synthase (n-C16:0) (PGSA160), EC 2.7.8.5
   CDP-1,2-dihexadecanoylglycerol + Glycerol 3-phosphate -> CMP + H+ + Phosphatidylglycerophosphate (dihexadecanoyl, n-C16:0)  (cytosol)

40. Diacylglycerol kinase (n-C18:0) (DAGK180)
   1,2-Diacyl-sn-glycerol (dioctadecanoyl, n-C18:0) + ATP -> ADP + H+ + 1,2-dioctadecanoyl-sn-glycerol 3-phosphate  (cytosol)

41. CDP-diacylglycerol synthetase (n-C18:0) (DASYN180), EC 2.7.7.41
   CTP + H+ + 1,2-dioctadecanoyl-sn-glycerol 3-phosphate -> CDP-1,2-dioctadecanoylglycerol + Diphosphate  (cytosol)
   Genes: k141_22_79

42. Phosphatidylglycerol synthase (n-C18:0) (PGSA180), EC 2.7.8.5
   CDP-1,2-dioctadecanoylglycerol + Glycerol 3-phosphate -> CMP + H+ + Phosphatidylglycerophosphate (dioctadecanoyl, n-C18:0)  (cytosol)

43. Diacylglycerol kinase (n-C18:1) (DAGK181)
   1,2-Diacyl-sn-glycerol (dioctadec-11-enoyl, n-C18:1) + ATP -> ADP + H+ + 1,2-dioctadec-11-enoyl-sn-glycerol 3-phosphate  (cytosol)

44. CDP-diacylglycerol synthetase (n-C18:1) (DASYN181), EC 2.7.7.41
   CTP + H+ + 1,2-dioctadec-11-enoyl-sn-glycerol 3-phosphate -> CDP-1,2-dioctadec-11-enoylglycerol + Diphosphate  (cytosol)
   Genes: k141_22_79

45. Phosphatidylglycerol synthase (n-C18:1) (PGSA181), EC 2.7.8.5
   CDP-1,2-dioctadec-11-enoylglycerol + Glycerol 3-phosphate -> CMP + H+ + Phosphatidylglycerophosphate (dioctadec-11-enoyl, n-C18:1)  (cytosol)

46. Phosphatidylglycerol phosphate phosphatase (periplasm, n-C14:0) (PGPP120pp), EC 3.1.3.27
   H2O + Phosphatidylglycerophosphate (didodecanoyl, n-C12:0) -> Phosphatidylglycerol (didodecanoyl, n-C12:0) + Phosphate  (periplasm)

47. Cardiolipin synthase (periplasmic, n-C12:0) (CLPNS120pp)
   2 Phosphatidylglycerol (didodecanoyl, n-C12:0) <-> Cardiolipin (tetradodecanoyl, n-C12:0) + Glycerol  (periplasm)
   Genes: k141_33_124 or k141_62_378

48. Cardiolipin hydrolase (periplasm, n-C12:0) (CLPNH120pp)
   Cardiolipin (tetradodecanoyl, n-C12:0) + H2O -> H+ + 1,2-didodecanoyl-sn-glycerol 3-phosphate + Phosphatidylglycerol (didodecanoyl, n-C12:0)  (periplasm)

49. Phospholipase A2 (phosphatidate, n-C12:0) (periplasm) (PLIPA2A120pp), EC 3.1.1.4
   H2O + 1,2-didodecanoyl-sn-glycerol 3-phosphate -> 1-dodecanoyl-sn-glycerol 3-phosphate + Dodecanoate (n-C12:0) + H+  (periplasm)

50. Lysophospholipase L1 (2-acylglycerophosphotidate, n-C12:0) (periplasm) (LPLIPAL1A120pp), EC 3.1.1.5
   1-dodecanoyl-sn-glycerol 3-phosphate + H2O -> Dodecanoate (n-C12:0) + Glycerol 3-phosphate + H+  (periplasm)

51. Phospholipase A1 (phosphatidylglycerol, n-C12:0) (periplasm) (PLIPA1G120pp)
   H2O + Phosphatidylglycerol (didodecanoyl, n-C12:0) -> 2-Acyl-sn-glycero-3-phosphoglycerol (n-C12:0) + Dodecanoate (n-C12:0) + H+  (periplasm)

52. Cardiolipin synthase (periplasmic, n-C14:0) (CLPNS140pp)
   2 Phosphatidylglycerol (ditetradecanoyl, n-C14:0) <-> Cardiolipin (tetratetradecanoyl, n-C14:0) + Glycerol  (periplasm)
   Genes: k141_33_124 or k141_62_378

53. Cardiolipin hydrolase (periplasm, n-C14:0) (CLPNH140pp)
   Cardiolipin (tetratetradecanoyl, n-C14:0) + H2O -> H+ + 1,2-ditetradecanoyl-sn-glycerol 3-phosphate + Phosphatidylglycerol (ditetradecanoyl, n-C14:0)  (periplasm)

54. Phosphatidate phosphatase (periplasmic, n-C14:0) (PAPA140pp)
   H2O + 1,2-ditetradecanoyl-sn-glycerol 3-phosphate -> 1,2-Diacyl-sn-glycerol (ditetradecanoyl, n-C14:0) + Phosphate  (periplasm)

55. Cardiolipin synthase (periplasmic, n-C14:1) (CLPNS141pp)
   2 Phosphatidylglycerol (ditetradec-7-enoyl, n-C14:1) <-> Cardiolipin (tetratetradec-7-enoyl, n-C14:1) + Glycerol  (periplasm)
   Genes: k141_33_124 or k141_62_378

56. Cardiolipin hydrolase (periplasm, n-C14:1) (CLPNH141pp)
   Cardiolipin (tetratetradec-7-enoyl, n-C14:1) + H2O -> H+ + 1,2-ditetradec-7-enoyl-sn-glycerol 3-phosphate + Phosphatidylglycerol (ditetradec-7-enoyl, n-C14:1)  (periplasm)

57. Phospholipase A2 (phosphatidate, n-C14:1) (periplasm) (PLIPA2A141pp), EC 3.1.1.4
   H2O + 1,2-ditetradec-7-enoyl-sn-glycerol 3-phosphate -> 1-tetradec-7-enoyl-sn-glycerol 3-phosphate + H+ + Tetradecenoate (n-C14:1)  (periplasm)

58. Lysophospholipase L1 (2-acylglycerophosphotidate, n-C14:1) (periplasm) (LPLIPAL1A141pp), EC 3.1.1.5
   1-tetradec-7-enoyl-sn-glycerol 3-phosphate + H2O -> Glycerol 3-phosphate + H+ + Tetradecenoate (n-C14:1)  (periplasm)

59. Phospholipase A1 (phosphatidylglycerol, n-C14:1) (periplasm) (PLIPA1G141pp)
   H2O + Phosphatidylglycerol (ditetradec-7-enoyl, n-C14:1) -> 2-Acyl-sn-glycero-3-phosphoglycerol (n-C14:1) + H+ + Tetradecenoate (n-C14:1)  (periplasm)

60. Cardiolipin synthase (periplasmic, n-C16:0) (CLPNS160pp)
   2 Phosphatidylglycerol (dihexadecanoyl, n-C16:0) <-> Cardiolipin (tetrahexadecanoyl, n-C16:0) + Glycerol  (periplasm)
   Genes: k141_33_124 or k141_62_378

61. Cardiolipin hydrolase (periplasm, n-C16:0) (CLPNH160pp)
   Cardiolipin (tetrahexadecanoyl, n-C16:0) + H2O -> H+ + 1,2-dihexadecanoyl-sn-glycerol 3-phosphate + Phosphatidylglycerol (dihexadecanoyl, n-C16:0)  (periplasm)

62. Phosphatidate phosphatase (periplasmic, n-C16:0) (PAPA160pp), EC 3.1.3.4
   H2O + 1,2-dihexadecanoyl-sn-glycerol 3-phosphate -> 1,2-Diacyl-sn-glycerol (dihexadecanoyl, n-C16:0) + Phosphate  (periplasm)

63. Phospholipase A1 (phosphatidylglycerol, n-C16:0) (periplasm) (PLIPA1G160pp)
   H2O + Phosphatidylglycerol (dihexadecanoyl, n-C16:0) -> 2-Acyl-sn-glycero-3-phosphoglycerol (n-C16:0) + H+ + Hexadecanoate (n-C16:0)  (periplasm)

64. Cardiolipin synthase (periplasmic, n-C16:1) (CLPNS161pp)
   2 Phosphatidylglycerol (dihexadec-9-enoyl, n-C16:1) <-> Cardiolipin (tetrahexadec-9-enoyl, n-C16:1) + Glycerol  (periplasm)
   Genes: k141_33_124 or k141_62_378

65. Cardiolipin hydrolase (periplasm, n-C16:1) (CLPNH161pp)
   Cardiolipin (tetrahexadec-9-enoyl, n-C16:1) + H2O -> H+ + 1,2-dihexadec-9-enoyl-sn-glycerol 3-phosphate + Phosphatidylglycerol (dihexadec-9-enoyl, n-C16:1)  (periplasm)

66. Phospholipase A2 (phosphatidate, n-C16:1) (periplasm) (PLIPA2A161pp)
   H2O + 1,2-dihexadec-9-enoyl-sn-glycerol 3-phosphate -> 1-hexadec-9-enoyl-sn-glycerol 3-phosphate + H+ + Hexadecenoate (n-C16:1)  (periplasm)

67. Lysophospholipase L1 (2-acylglycerophosphotidate, n-C16:1) (periplasm) (LPLIPAL1A161pp)
   1-hexadec-9-enoyl-sn-glycerol 3-phosphate + H2O -> Glycerol 3-phosphate + H+ + Hexadecenoate (n-C16:1)  (periplasm)

68. Phospholipase A1 (phosphatidylglycerol, n-C16:1) (periplasm) (PLIPA1G161pp)
   H2O + Phosphatidylglycerol (dihexadec-9-enoyl, n-C16:1) -> 2-Acyl-sn-glycero-3-phosphoglycerol (n-C16:1) + H+ + Hexadecenoate (n-C16:1)  (periplasm)

69. Cardiolipin synthase (periplasmic, n-C18:0) (CLPNS180pp)
   2 Phosphatidylglycerol (dioctadecanoyl, n-C18:0) <-> Cardiolipin (tetraoctadecanoyl, n-C18:0) + Glycerol  (periplasm)
   Genes: k141_33_124 or k141_62_378

70. Cardiolipin hydrolase (periplasm, n-C18:0) (CLPNH180pp)
   Cardiolipin (tetraoctadecanoyl, n-C18:0) + H2O -> H+ + 1,2-dioctadecanoyl-sn-glycerol 3-phosphate + Phosphatidylglycerol (dioctadecanoyl, n-C18:0)  (periplasm)

71. Phosphatidate phosphatase (periplasmic, n-C18:0) (PAPA180pp)
   H2O + 1,2-dioctadecanoyl-sn-glycerol 3-phosphate -> 1,2-Diacyl-sn-glycerol (dioctadecanoyl, n-C18:0) + Phosphate  (periplasm)

72. Phospholipase A1 (phosphatidylglycerol, n-C18:0) (periplasm) (PLIPA1G180pp)
   H2O + Phosphatidylglycerol (dioctadecanoyl, n-C18:0) -> 2-Acyl-sn-glycero-3-phosphoglycerol (n-C18:0) + H+ + Octadecanoate (n-C18:0)  (periplasm)

73. Cardiolipin synthase (periplasmic, n-C18:1) (CLPNS181pp)
   2 Phosphatidylglycerol (dioctadec-11-enoyl, n-C18:1) <-> Cardiolipin (tetraoctadec-11-enoyl, n-C18:1) + Glycerol  (periplasm)
   Genes: k141_33_124 or k141_62_378

74. Cardiolipin hydrolase (periplasm, n-C18:1) (CLPNH181pp)
   Cardiolipin (tetraoctadec-11-enoyl, n-C18:1) + H2O -> H+ + 1,2-dioctadec-11-enoyl-sn-glycerol 3-phosphate + Phosphatidylglycerol (dioctadec-11-enoyl, n-C18:1)  (periplasm)

75. Phosphatidate phosphatase (periplasmic, n-C18:1) (PAPA181pp)
   H2O + 1,2-dioctadec-11-enoyl-sn-glycerol 3-phosphate -> 1,2-Diacyl-sn-glycerol (dioctadec-11-enoyl, n-C18:1) + Phosphate  (periplasm)

76. Phospholipase A1 (phosphatidylglycerol, n-C18:1) (periplasm) (PLIPA1G181pp)
   H2O + Phosphatidylglycerol (dioctadec-11-enoyl, n-C18:1) -> 2-Acyl-sn-glycero-3-phosphoglycerol (n-C18:1) + H+ + Octadecenoate (n-C18:1)  (periplasm)

77. Phosphatidylglycerol phosphate phosphatase (periplasm, n-C14:0) (PGPP140pp)
   H2O + Phosphatidylglycerophosphate (ditetradecanoyl, n-C14:0) -> Phosphatidylglycerol (ditetradecanoyl, n-C14:0) + Phosphate  (periplasm)

78. Phosphatidylglycerol phosphate phosphatase (periplasm, n-C14:1) (PGPP141pp)
   H2O + Phosphatidylglycerophosphate (ditetradec-7-enoyl, n-C14:1) -> Phosphatidylglycerol (ditetradec-7-enoyl, n-C14:1) + Phosphate  (periplasm)

79. Phosphatidylglycerol phosphate phosphatase (periplasm, n-C16:0) (PGPP160pp), EC 3.1.3.27
   H2O + Phosphatidylglycerophosphate (dihexadecanoyl, n-C16:0) -> Phosphatidylglycerol (dihexadecanoyl, n-C16:0) + Phosphate  (periplasm)

80. Phosphatidylglycerol phosphate phosphatase (periplasm, n-C16:1) (PGPP161pp), EC 3.1.3.27
   H2O + Phosphatidylglycerophosphate (dihexadec-9-enoyl, n-C16:1) -> Phosphatidylglycerol (dihexadec-9-enoyl, n-C16:1) + Phosphate  (periplasm)

81. Phosphatidylglycerol phosphate phosphatase (periplasm, n-C18:0) (PGPP180pp), EC 3.1.3.27
   H2O + Phosphatidylglycerophosphate (dioctadecanoyl, n-C18:0) -> Phosphatidylglycerol (dioctadecanoyl, n-C18:0) + Phosphate  (periplasm)

82. Phosphatidylglycerol phosphate phosphatase (periplasm, n-C18:1) (PGPP181pp), EC 3.1.3.27
   H2O + Phosphatidylglycerophosphate (dioctadec-11-enoyl, n-C18:1) -> Phosphatidylglycerol (dioctadec-11-enoyl, n-C18:1) + Phosphate  (periplasm)

83. Phospholipase A1 (phosphatidylethanolamine, n-C12:0) (periplasm) (PLIPA1E120pp)
   H2O + Phosphatidylethanolamine (didodecanoyl, n-C12:0) -> 2-Acyl-sn-glycero-3-phosphoethanolamine (n-C12:0) + Dodecanoate (n-C12:0) + H+  (periplasm)

84. Phospholipase A1 (phosphatidylethanolamine, n-C14:0) (periplasm) (PLIPA1E140pp)
   H2O + Phosphatidylethanolamine (ditetradecanoyl, n-C14:0) -> 2-Acyl-sn-glycero-3-phosphoethanolamine (n-C14:0) + H+ + Tetradecanoate (n-C14:0)  (periplasm)

85. Phospholipase A1 (phosphatidylethanolamine, n-C14:1) (periplasm) (PLIPA1E141pp)
   H2O + Phosphatidylethanolamine (ditetradec-7-enoyl, n-C14:1) -> 2-Acyl-sn-glycero-3-phosphoethanolamine (n-C14:1) + H+ + Tetradecenoate (n-C14:1)  (periplasm)

86. Phospholipase A1 (phosphatidylethanolamine, n-C16:0) (periplasm) (PLIPA1E160pp), EC 3.1.1.32
   H2O + Phosphatidylethanolamine (dihexadecanoyl, n-C16:0) -> 2-Acyl-sn-glycero-3-phosphoethanolamine (n-C16:0) + H+ + Hexadecanoate (n-C16:0)  (periplasm)

87. Phospholipase A1 (phosphatidylethanolamine, n-C16:1) (periplasm) (PLIPA1E161pp)
   H2O + Phosphatidylethanolamine (dihexadec-9enoyl, n-C16:1) -> 2-Acyl-sn-glycero-3-phosphoethanolamine (n-C16:1) + H+ + Hexadecenoate (n-C16:1)  (periplasm)

88. Phospholipase A1 (phosphatidylethanolamine, n-C18:0) (periplasm) (PLIPA1E180pp), EC 3.1.1.32
   H2O + Phosphatidylethanolamine (dioctadecanoyl, n-C18:0) -> 2-Acyl-sn-glycero-3-phosphoethanolamine (n-C18:0) + H+ + Octadecanoate (n-C18:0)  (periplasm)

89. Phospholipase A1 (phosphatidylethanolamine, n-C18:1) (periplasm) (PLIPA1E181pp)
   H2O + Phosphatidylethanolamine (dioctadec-11-enoyl, n-C18:1) -> 2-Acyl-sn-glycero-3-phosphoethanolamine (n-C18:1) + H+ + Octadecenoate (n-C18:1)  (periplasm)

90. Glycerol-3-phosphate acyltransferase (C12:0) (G3PAT120), EC 2.3.1.15
   Dodecanoyl-ACP (n-C12:0ACP) + Glycerol 3-phosphate -> 1-dodecanoyl-sn-glycerol 3-phosphate + Acyl carrier protein  (cytosol)
   Genes: k141_26_9 or k141_36_32

91. Glycerol-3-phosphate acyltransferase (C14:1) (G3PAT141), EC 2.3.1.15
   Glycerol 3-phosphate + Cis-tetradec-7-enoyl-[acyl-carrier protein] (n-C14:1) -> 1-tetradec-7-enoyl-sn-glycerol 3-phosphate + Acyl carrier protein  (cytosol)
   Genes: k141_26_9

92. Glycerol-3-phosphate acyltransferase (C16:1) (G3PAT161), EC 2.3.1.15
   Glycerol 3-phosphate + Cis-hexadec-9-enoyl-[acyl-carrier protein] (n-C16:1) -> 1-hexadec-9-enoyl-sn-glycerol 3-phosphate + Acyl carrier protein  (cytosol)
   Genes: k141_26_9 or k141_36_32 or k141_67_34

93. Glycerol 3 phosphate dehydrogenase  NAD (G3PD1ir), EC 1.1.1.8, 1.1.1.94
   Dihydroxyacetone phosphate + H+ + NADH <-> Glycerol 3-phosphate + NAD+  (cytosol)
   Genes: k141_2_208

94. Glycerol 3 phosphate dehydrogenase  menaquinone 7 (G3PD4)
   Glycerol 3-phosphate + Menaquinone 7 -> Dihydroxyacetone phosphate + Menaquinol 7  (cytosol)
   Genes: k141_22_10

Genes: k141_20_33, k141_65_32, k141_36_32, k141_26_9, k141_40_177, k141_67_34, k141_33_124, k141_62_378, k141_67_49, k141_22_79, k141_2_208, k141_22_10